Naphthalene degradation in Fructilactobacillus fructivorans
Subsystem of Lactobacillus homohiochii strain DSM 20571 (Tjmoutinho/Lactobacillus), a genome-scale metabolic model of Fructilactobacillus fructivorans. It holds 7 reactions and 5 genes.
The model file names no subsystems; reactions are grouped by the subsystem or pathway that their identifiers have in BiGG, VMH, KEGG or MetaCyc, so a group may be only a fragment of its pathway.

reaction | equation | compartment | EC | gene rule | PMID
rxn04723_c: rxn04723 | H2O + NAD + 3-Methylsalicylaldehyde ⇌ NADH + 2 H+ + 3-Methylsalicylate | cytosol | 1.2.1.- | 33961_._3_._peg_._87 | -
rxn04736_c: (2-naphthyl)methanol:NAD+ oxidoreductase | NAD + (2-Naphthyl)methanol ⇌ NADH + H+ + 2-Naphthaldehyde | cytosol | 1.1.1.1 | 33961_._3_._peg_._1078 or 33961_._3_._peg_._503 or 33961_._3_._peg_._571 or 33961_._3_._peg_._912 | -
rxn04737_c: rxn04737 | H2O + NAD + 2-Naphthaldehyde ⇌ NADH + 2 H+ + 2-Naphthoic acid | cytosol | 1.2.1.- | 33961_._3_._peg_._87 | -
rxn02107_c: salicylaldehyde:NAD+ oxidoreductase | H2O + NAD + Salicylaldehyde ⇌ NADH + 2 H+ + SALC | cytosol | 1.2.1.-, 1.2.1.65 | 33961_._3_._peg_._87 | -
rxn04726_c: 1-hydroxymethylnaphthalene:NAD+ oxidoreductase | NAD + 1-Naphthalenemethanol ⇌ NADH + H+ + 1-Naphthaldehyde | cytosol | 1.1.1.1 | 33961_._3_._peg_._1078 or 33961_._3_._peg_._503 or 33961_._3_._peg_._571 or 33961_._3_._peg_._912 | -
rxn04727_c: rxn04727 | H2O + NAD + 1-Naphthaldehyde ⇌ NADH + 2 H+ + 1-Naphthoic acid | cytosol | 1.2.1.- | 33961_._3_._peg_._87 | -
rxn04744_c: rxn04744 | H2O + NAD + 4-Hydroxymethylsalicylaldehyde ⇌ NADH + 2 H+ + 4-Hydroxymethylsalicylate | cytosol | 1.2.1.- | 33961_._3_._peg_._87 | -